One subsystem of Fischerella-sp-NIES-3754 (paromita98/RECONSTRUCTION-OF-GENOME-SCALE-METABOLIC-MODEL), a genome-scale metabolic model of an organism or community that the file does not name: 15 reactions and 6 genes.

reaction | equation | compartment | EC | gene rule | PMID
ATP:alpha-D-glucose-1-phosphate adenylyltransferase | ATP + Glucose-1-phosphate <=> PPi + ADPglucose | cytosol | 2.7.7.27 | NZ_AP017305_1_5059036_5060322 | -
glycogen synthase (ADPGlc) | ADPglucose + glycogen(n-1) => ADP + Glycogen | cytosol | 2.4.1.21 | NZ_AP017305_1_3779282_3780745 or NZ_AP017305_1_566243_567550 | -
1,4-alpha-glucan branching enzyme | Amylose <=> Glycogen | cytosol | 2.4.1.18 | NZ_AP017305_1_658575_656341 | -
alpha-D-Glucose 1-phosphate 1,6-phosphomutase | Glucose-1-phosphate <=> D-glucose-6-phosphate | cytosol | 5.4.2.2, 2.7.5.1 | - | -
D-glucose-6-phosphate aldose-ketose-isomerase | D-glucose-6-phosphate <=> D-fructose-6-phosphate | cytosol | 5.3.1.9 | NZ_AP017305_1_88318_89850 | -
beta-D-Glucose 6-phosphate ketol-isomerase | beta-D-Glucose 6-phosphate <=> D-fructose-6-phosphate | cytosol | 5.3.1.9 | NZ_AP017305_1_88318_89850 | -
alpha-D-Glucose 6-phosphate ketol-isomerase | D-glucose-6-phosphate <=> beta-D-Glucose 6-phosphate | cytosol | 5.3.1.9 | NZ_AP017305_1_88318_89850 | -
alpha-D-glucose 1,6-phosphomutase | Glucose-1-phosphate <=> beta-D-Glucose 6-phosphate | cytosol | 5.4.2.2, 2.7.5.1 | - | -
D-Ribose 1,5-phosphomutase | Ribose 1-phosphate <=> ribose-5-phosphate | cytosol | 5.4.2.2, 2.7.5.1 | - | -
alpha-D-Hexose 1-phosphate 1,6-phosphomutase | alpha-D-Hexose 1-phosphate <=> alpha-D-Hexose 6-phosphate | cytosol | 5.4.2.2, 2.7.5.1 | - | -
1,4-alpha-glucan branching enzyme (glycogen -> bglycogen) | branching glycogen => Glycogen | cytosol | 2.4.1.18 | NZ_AP017305_1_658575_656341 | -
D-Ribose 1,5-phosphomutase | Ribose 1-phosphate <=> alpha-D-Ribose 5-phosphate | cytosol | 5.4.2.2, 2.7.5.1 | - | -
alpha-D-Glucose 6-phosphate ketol-isomerase | 6-O-phosphonato-alpha-D-glucopyranose <=> 6-O-phosphonato-beta-D-fructofuranose | cytosol | 5.3.1.9 | NZ_AP017305_1_88318_89850 | -
rxn90051_c0 | H2O + 4 ATP + 4 Glucose-1-phosphate => 4 PPi + 4 ADP + glycogen(n-1) | cytosol | 2.4.1.21 | NZ_AP017305_1_3779282_3780745 or NZ_AP017305_1_566243_567550 | -
debranching enzyme, glycogen α-1,6-glucanohydrolase | H2O + Glycogen => Maltose + Amylotriose | extracellular space | 3.2.1.68 | NZ_AP017305_1_5039339_5041414 | -

Genes: NZ_AP017305_1_88318_89850, NZ_AP017305_1_5059036_5060322, NZ_AP017305_1_658575_656341, NZ_AP017305_1_3779282_3780745, NZ_AP017305_1_566243_567550, NZ_AP017305_1_5039339_5041414

Subsystem: starch biosynthesis